1009464.3 (emmamglass/bacterialvaginosis_interactions): Reactions with no subsystem
Organism: Gardnerella vaginalis HMP9231
92 reactions and 50 genes.
The model names genes by KEGG entries, such as mbu:Mbur_1899. These are probably homologs, not this organism's own genes.

1. Pled (rxn26310_c), EC 2.7.7.65
   2 GTP ⇌ cdiGMP + 2 PPi + 2 H+  (cytosol)
   Genes: mbu:Mbur_1899 or bmx:BMS_2753 or pcay:FRD00_28285 or gba:J421_2715 or cap:CLDAP_13880 or bsed:DN745_08300

2. Udp Glucose Nad 6 Oxidoreductase (rxn31394_c)
   UDP-glucose + H2O + NAD → UDPglucuronate + NADH + 4 H+  (cytosol)
   Genes: sst:SSUST3_0748

3. Atp:L-Selenomethione S-Adenosyltransferase (rxn03264_c), EC 2.5.1.6
   Selenomethionine + H2O + ATP ⇌ Se-Adenosylselenomethionine + Phosphate + PPi + H+  (cytosol)
   Genes: geq:CG018_04705 or gvh:HMPREF9231_0802

4. N-Acetylmuramoyl-Ala amidohydrolase (rxn02875_c), EC 3.5.1.28
   N-Acetylmuramoyl-Ala + H2O ⇌ N-Acetyl-D-muramoate + L-Alanine  (cytosol)
   Genes: lpar:FAM21731_01288 or aur:HMPREF9243_1865 or cth:Cthe_0605 or lagl:BEN83_03485 or aft:BBF96_05200

5. aminopeptidase (ala-his) (rxn30239_c)
   L-ala-L-his + H2O ⇌ L-Histidine + L-Alanine  (cytosol)

6. aminopeptidase (met-ala) (rxn30247_c)
   L-met-L-ala + H2O ⇌ L-Alanine + L-Methionine  (cytosol)

7. Ornithine Ketoacid Aminotransferase (rxn38907_c), EC 2.6.1.13
   Pyruvate + Ornithine ⇌ L-Alanine + L-Glutamate5-semialdehyde  (cytosol)

8. aminopeptidase (ala-gln) (rxn30241_c)
   L-ala-L-gln + H2O ⇌ L-Alanine + L-Glutamine  (cytosol)

9. aminopeptidase (ala-leu) (rxn30240_c)
   L-ala-L-leu + H2O ⇌ L-Alanine + L-Leucine  (cytosol)

10. Protein biosynthesis (protein_rxn)
   0.5 L-Alanine + 0.25 L-Arginine + 0.5 L-Asparagine + 0.5 L-Aspartate + 0.05 L-Cysteine + 0.25 L-Glutamine + 0.5 L-Glutamate + 0.5 Glycine + 0.05 L-Histidine + 0.5 L-Isoleucine + 0.5 L-Leucine + 0.5 L-Lysine + 0.25 L-Methionine + 0.5 L-Phenylalanine + 0.25 L-Proline + 0.5 L-Serine + 0.5 L-Threonine + 0.05 L-Tryptophan + 0.25 L-Tyrosine + 0.5 L-Valine + H2O + 20 ATP → Protein biosynthesis + 20 ADP + 20 Phosphate  (cytosol)

11. Biomass Reaction (biomass_GmPos)
   0.4 Protein biosynthesis + 0.15 RNA transcription + 0.05 DNA replication + 0.05 Lipid + 0.2 Cell Wall polymer + 0.2 Cofactor Pool + 20 H2O + 20 ATP → Biomass + 20 ADP + 20 Phosphate  (cytosol)

12. para-aminobenzoate synthetase component II (rxn11258_c)
   L-Glutamine + Chorismate → Pyruvate + L-Glutamate + H+ + ABEE  (cytosol)

13. (S)-2-Acetolactate pyruvate-lyase (carboxylating) (rxn34626_c), EC 2.2.1.6
   2-Hydroxyethyl-ThPP + Pyruvate ⇌ (2S)-2-hydroxy-2-methyl-3-oxobutanoate + TPP  (cytosol)
   Genes: gvh:HMPREF9231_0674

14. (S)-2-Aceto-2-hydroxybutanoate pyruvate-lyase (carboxylating) (rxn31792_c), EC 2.2.1.6
   2-Oxobutyrate + 2-Hydroxyethyl-ThPP ⇌ 2-Aceto-2-hydroxybutanoate + TPP  (cytosol)
   Genes: gvh:HMPREF9231_0674

15. 2-Acetolactate pyruvate-lyase (carboxylating) (rxn33391_c), EC 2.2.1.6
   Pyruvate + 2-Hydroxyethyl-ThPP ⇌ TPP + ALCTT  (cytosol)
   Genes: gvh:HMPREF9231_0674

16. Pyruvate Oxidase (2) (rxn10878_c)
   H2O + 1.5 O2 + Phosphate + Pyruvate + H+ ⇌ CO2 + 2 H2O2 + Acetylphosphate  (cytosol)

17. Cofactor Pool (cofactor_rxn)
   0.005 ABEE + 0.005 Ca2+ + 0.005 Fe2+ + 0.005 BIOT + 0.005 PAN + 0.005 Pyridoxol + 0.005 Folate + 0.005 Nicotinamide + 0.005 Riboflavin + 0.005 Thiamin + 0.005 Co2+ + 0.005 Mn2+ + 0.005 Mg + 0.005 Na+ + 0.005 K+ + 0.005 Cl- + 0.005 Acetyl-CoA + 0.0005 CoA + 0.0005 FAD + 0.005 NAD + 0.005 NADH + 0.005 NADP + 0.005 NADPH + 0.005 ATP + 0.005 ADP + 0.5 Phosphate + 0.005 PPi + 0.005 GTP + 0.005 GDP → Cofactor Pool  (cytosol)

18. Cyanoglycoside glucohydrolase (rxn32425_c), EC 3.2.1.21
   Cyanoglycoside + H2O ⇌ Cyanohydrin + D-Glucose  (cytosol)
   Genes: now:GBF35_11770 or noa:BKM31_32915

19. B-Galactosidase (rxn29965_c), EC 3.2.1.108, 3.2.1.23
   D-Glucose + Galactose → LACT + H2O  (cytosol)
   Genes: lrs:PX52LOC_03356 or gvh:HMPREF9231_1385 or gvh:HMPREF9231_0275 or bbp:BBPR_0482 or alus:STSP2_02529

20. Monocarboxylic acid amide amidohydrolase (rxn06522_c), EC 3.5.1.4
   Monocarboxylic acid amide + H2O ⇌ NH3 + Carboxylic acid  (cytosol)
   Genes: vei:Veis_0353 or lagg:B0E33_10030

21. ATP:adenylylsulfate 3'-phosphotransferase (rxn03372_c), EC 2.7.1.25
   Adenylylselenate + ATP ⇌ 3'-Phosphoadenylylselenate + ADP + H+  (cytosol)
   Genes: abq:ABAZ39_06030 or pcay:FRD00_13355 or azt:TSH58p_03810 or rpe:RPE_1761

22. rxn11637 (rxn11637_c)
   NADPH + 3'-Phosphoadenylylselenate ⇌ NADP + Adenosine 3-5-bisphosphate + H+ + Selenite  (cytosol)

23. 3'(2'),5'-BISPHOSPHATE-NUCLEOTIDASE-RXN (rxn32810_c), EC 3.1.3.7
   Adenosine 3-5-bisphosphate + H2O → Phosphate + AMP  (cytosol)
   Genes: gvh:HMPREF9231_1063 or dal:Dalk_2742 or kst:KSMBR1_2007

24. Hydrogen-sulfide:ferredoxin oxidoreductase (rxn11987_c), EC 1.8.7.1
   3 H2O + Selenide + 6 Oxidizedferredoxin ⇌ 7 H+ + Selenite + 6 Reducedferredoxin  (cytosol)

25. Hydrogen selenide:NADP+ oxidoreductase (rxn06418_c), EC 1.8.1.2
   3 H2O + 3 NADPH + Selenide ⇌ 3 NADP + 10 H+ + Selenite  (cytosol)

26. Se-Adenosylselenohomocysteine hydrolase (rxn03378_c), EC 3.3.1.1
   Se-Adenosylselenohomocysteine + H2O ⇌ Selenohomocysteine + Adenosine  (cytosol)
   Genes: gvh:HMPREF9231_1173

27. biotin carboxylase (rxn34708_c), EC 6.3.4.14
   Holo-[carboxylase] + ATP + H2CO3 ⇌ Carboxybiotin-carboxyl-carrier protein + ADP + Phosphate + H+  (cytosol)
   Genes: gvh:HMPREF9231_0303

28. Alpha-Amylase, Amy3, Putative / 1,4-Alpha-D-Glucan Glucanohydrolase, Putative (rxn31228_c), EC 3.2.1.1
   Starch ⇌ Dextrin  (cytosol)
   Genes: gvh:HMPREF9231_0972 or gvh:HMPREF9231_1307

29. O3-Acetyl-L-serine acetate-lyase (adding hydrogen sulfide) (rxn33241_c), EC 2.5.1.47, 2.5.1.49
   H2S2O3 + O-Acetyl-L-serine + trdrd ⇌ Acetate + L-Cysteine + H+ + Sulfite + trdox  (cytosol)
   Genes: pfla:Pflav_073950 or gvh:HMPREF9231_0553

30. Citrate Oxaloacetate-Lyase (Forming Acetate From The Pro-S Carboxymethyl Group Of Citrate) (rxn00265_c), EC 4.1.3.6
   Citrate ⇌ Acetate + Oxaloacetate  (cytosol)

31. Hydrogen Sulfide Nadp Oxidoreductase (rxn31408_c)
   3 H2O + NADP + H2S ⇌ NADPH + 5 H+ + Sulfite  (cytosol)

32. Amp,Sulfite:Thioredoxin-Disulfide Oxidoreductase(Adenosine-5'-Phosphosulfate-Forming) (rxn05256_c), EC 1.8.4.10
   APS + trdrd ⇌ AMP + H+ + Sulfite + trdox  (cytosol)

33. biotin synthase (ala-L producing) (rxn10089_c)
   L-Cysteine + Dethiobiotin → L-Alanine + 2 H+ + BIOT  (cytosol)

34. 2-dehydro-L-idonate:NADP+ 5-oxidoreductase (rxn15833_c), EC 1.1.1.274
   2-Dehydro-D-galactonate + NADP ⇌ 2,5-diketo-D-gluconate + NADPH + H+  (cytosol)
   Genes: gvg:HMPREF0421_20375

35. dTDPglucose 4-epimerase (rxn32605_c), EC 5.1.3.2
   dTDPglucose ⇌ dTDP-galactose  (cytosol)
   Genes: con:TQ29_09885 or gvh:HMPREF9231_0364

36. Glycodeoxycholate amidohydrolase (rxn03094_c), EC 3.5.1.24
   Glycodeoxycholate + H2O ⇌ Deoxycholate + Glycine  (cytosol)
   Genes: metg:HT051_02635

37. Taurodeoxycholate amidohydrolase (rxn03095_c), EC 3.5.1.24
   Taurodeoxycholate + H2O ⇌ Taurine + Deoxycholate  (cytosol)
   Genes: metg:HT051_02635

38. Udp-Glucose:1,2-Diacyl-3-O-(Alpha-D-Glucopyranosyl)-Sn-Glycerol (1->2) Glucosyltransferase (rxn06869_c), EC 2.4.1.208
   1,2-Diacyl-3-O-(alpha-D-glucopyranosyl)-sn-glycerol + UDP-glucose ⇌ Glcalpha1->2Glcalpha1->3acyl2Gro + UDP  (cytosol)
   Genes: fma:FMG_0874

39. Fructokinase (rxn33497_c), EC 2.7.1.1, 2.7.1.4
   ATP + D-Fructose ⇌ ADP + H+ + D-fructose-6-phosphate  (cytosol)
   Genes: gvh:HMPREF9231_0350

40. Os03g0599800 protein (rxn21936_c), EC 5.4.99.30
   UDP-L-arabinofuranose ⇌ UDP-L-arabinose  (cytosol)
   Genes: gvg:HMPREF0421_20414 or lacy:A4V08_23345

41. CTP:tRNA cytidylyltransferase (rxn16221_c), EC 2.7.7.72
   tRNA with a 3' cytidine + CTP ⇌ tRNA with a 3' CC + PPi + H+  (cytosol)
   Genes: chu:CHU_2535

42. ATP:tRNA adenylyltransferase (rxn16223_c), EC 2.7.7.72
   tRNA with a 3' CC + ATP ⇌ tRNA with a 3' CCA end + PPi + H+  (cytosol)
   Genes: chu:CHU_2535

43. tRNA-guanine:queuine tRNA-ribosyltransferase (rxn06485_c), EC 2.4.2.29
   Base Q + tRNA guanine ⇌ tRNA queuine + Guanine  (cytosol)
   Genes: gvh:HMPREF9231_0066

44. ATP:N-acetyl-D-glucosamine 1-phosphotransferase (rxn15882_c), EC 2.7.1.162
   ATP + N-Acetyl-beta-D-glucosamine ⇌ 2-acetamido-2-deoxy-1-O-phosphonato-alpha-D-glucopyranose + ADP + H+  (cytosol)
   Genes: mro:MROS_1678

45. R05617_c (rxn31476_c)
   14 Farnesylfarnesylgeraniol + 37 1-4-Dihydroxy-2-naphthoate ⇌ 27 CO2 + 14 PPi + 135 H+ + 47 2dmmq7  (cytosol)
   Genes: gvh:HMPREF9231_0993

46. Nicotinate Nucleotide Pyrophosphate Phosphoribosyltransferase Carboxylating (rxn31437_c)
   3 Quinolinate + H+ + 5 PRPP → 6 PPi + 13 CO + 3 Nicotinate ribonucleotide  (cytosol)

47. Peptidoglycan synthesis (peptidoglycan_rxn)
   Undecaprenyl-diphospho-N-acetylmuramoyl-(N-acetylglucosamine)-L-alanyl-gamma-D-glutamyl-L-lysyl-D-alanyl-D-alanine + Undecaprenyl-diphospho-N-acetylmuramoyl--N-acetylglucosamine-L-ala-D-glu-meso-2-6-diaminopimeloyl-D-ala-D-ala + 4 ATP + H2O → generic peptidoglycan (mass) + Bactoprenyl diphosphate + 0.5 D-Alanine + 4 ADP + 4 Phosphate  (cytosol)

48. UDP-N-acetylmuramoyl-L-alanyl-D-gamma-glutamyl-meso-2,6-diaminopimelate-D-alanine L,D-carboxypeptidase (rxn09359_c)
   UDP-N-acetylmuramoyl-L-alanyl-D-gamma-glutamyl-meso-2,6-diaminopimelate-D-alanine + H2O ⇌ D-Alanine + UDP-N-acetylmuramoyl-L-alanyl-D-gamma-glutamyl-meso-2-6-diaminopimelate  (cytosol)

49. undecaprenyl-diphosphate synthase (rxn30323_c)
   (E,E,E,E,E,E,E,Z,Z) Decaprenyl diphosphate + Isopentenyldiphosphate ⇌ PPi + H+ + Bactoprenyl diphosphate  (cytosol)

50. Gram positive cell wall biosynthesis (GmPos_cellwall)
   0.05 Teichoic acid + 1.5 generic peptidoglycan (mass) → Cell Wall polymer  (cytosol)

51. CDP-Diacylglycerol pyrophostatase (n-C16:0) (rxn08202_c), EC 3.6.1.26
   CDP-1,2-dihexadecanoylglycerol + H2O ⇌ 1,2-dihexadecanoyl-sn-glycerol 3-phosphate + CMP + H+  (cytosol)

52. palmitoyl-1-acylglycerol-3-phosphate O-acyltransferase (rxn10211_c), EC 2.3.1.51
   Palmitoyl-CoA + 1-hexadecanoyl-sn-glycerol 3-phosphate ⇌ CoA + 1,2-dihexadecanoyl-sn-glycerol 3-phosphate  (cytosol)

53. Phosphatidate phosphatase (n-C16:0) (rxn09065_c), EC 3.1.3.4
   H2O + 1,2-dihexadecanoyl-sn-glycerol 3-phosphate ⇌ Phosphate + H+ + 1,2-Diacyl-sn-glycerol dihexadecanoyl  (cytosol)

54. palmitoyl-UDP-glucosyltransferase (monoglucosyl) (rxn10280_c)
   1,2-Diacyl-sn-glycerol dihexadecanoyl + UDP-glucose ⇌ Monoglucosyl-1,2 dipalmitoylglycerol + UDP  (cytosol)

55. Lipid composition (lipid_rxn)
   0.005 Phosphatidylglycerophosphate ditetradecanoyl + 0.005 Diglucosyl-1,2 dipalmitoylglycerol + 0.005 Diglucosyl-1,2 dimyristoylglycerol + 0.005 Monoglucosyl-1,2 dimyristoylglycerol + 0.005 Phosphatidylglycerophosphate dihexadecanoyl + 0.005 Phosphatidylglycerol dioctadecanoyl + 0.005 Monoglucosyl-1,2 dipalmitoylglycerol → Lipid  (cytosol)

56. palmitoyl-UDP-glucosyltransferase (diglucosyl) (rxn10271_c)
   UDP-glucose + Monoglucosyl-1,2 dipalmitoylglycerol ⇌ UDP + Diglucosyl-1,2 dipalmitoylglycerol  (cytosol)

57. CDP-Diacylglycerol pyrophostatase (n-C14:0) (rxn08200_c), EC 3.6.1.26
   CDP-1,2-ditetradecanoylglycerol + H2O ⇌ 1,2-ditetradecanoyl-sn-glycerol 3-phosphate + CMP + H+  (cytosol)

58. diacylglycerol kinase (n-C14:0) (rxn08295_c), EC 2.7.1.107
   1,2-Diacyl-sn-glycerol ditetradecanoyl + ATP ⇌ ADP + 1,2-ditetradecanoyl-sn-glycerol 3-phosphate  (cytosol)

59. 1-tetradecanoyl-sn-glycerol 3-phosphate O-acyltransferase (n-C14:0) (rxn08084_c), EC 2.3.1.51
   1-tetradecanoyl-sn-glycerol 3-phosphate + H+ + Myristoyl-ACP ⇌ 1,2-ditetradecanoyl-sn-glycerol 3-phosphate + ACP  (cytosol)

60. glycerol-3-phosphate acyltransferase (C14:0) (rxn08547_c), EC 2.3.1.15
   Glycerol-3-phosphate + Myristoyl-ACP ⇌ 1-tetradecanoyl-sn-glycerol 3-phosphate + ACP  (cytosol)

61. Fatty acid oxidation (double bond on odd num. carbon), peroxisomal (rxn09471_c)
   Tetradecenoyl-CoA + 6 H2O + 6 NAD + 5 O2 + 6 CoA ⇌ 6 NADH + 7 Acetyl-CoA + 5 H2O2 + 7 H+  (cytosol)

62. fatty acid oxidation (tetradecansoyl-CoA), peroxisomal (rxn09463_c)
   Lignoceroyl-CoA + 3 H2O + 3 NAD + 3 O2 + 3 CoA ⇌ 3 NADH + 3 Acetyl-CoA + 3 H2O2 + 3 H+ + strcoa  (cytosol)

63. stearoyl-1-acylglycerol-3-phosphate O-acyltransferase (rxn10213_c), EC 2.3.1.51
   H+ + strcoa + 1-octadecanoyl-sn-glycerol 3-phosphate ⇌ 1,2-dioctadecanoyl-sn-glycerol 3-phosphate + CoA  (cytosol)

64. cardiolipin hydrolase (periplasm, n-C18:0) (rxn08224_c)
   cardiolipin tetraoctadecanoyl + H2O ⇌ 1,2-dioctadecanoyl-sn-glycerol 3-phosphate + Phosphatidylglycerol dioctadecanoyl  (cytosol)

65. cardiolipin synthase (periplasmic, n-C18:0) (rxn08231_c)
   2 Phosphatidylglycerol dioctadecanoyl ⇌ cardiolipin tetraoctadecanoyl + Glycerol  (cytosol)

66. protoporphyrinogen oxidase anaerobic (rxn13893_c)
   ProtoporphyrinogenIX ⇌ 6 H+ + Protoporphyrin  (cytosol)

67. Protoporphyrinogen oxidase (rxn28460_c), EC 1.3.3.4
   3 O2 + 6 H+ + ProtoporphyrinogenIX ⇌ 6 H2O + Protoporphyrin  (cytosol)

68. UDP-N-acetylmuramate:L-alanyl-gamma-D-glutamyl-meso-diaminopimelate-D-alanine ligase (rxn09360_c)
   L-alanine-D-glutamate-meso-2,6-diaminoheptanedioate-D-alanine + ATP + UDP-MurNAc ⇌ ADP + Phosphate + H+ + UDP-N-acetylmuramoyl-L-alanyl-D-gamma-glutamyl-meso-2,6-diaminopimelate-D-alanine  (cytosol)

69. AcylCarrierProteinSynthase (rxn21132_c)
   H2O + CoA → Adenosine 3-5-bisphosphate + 2 H+ + Phosphopantetheine  (cytosol)

70. Sodium Pump (rxn18910_c), EC 3.6.3.9, 7.2.2.l
   H2O [extracellular] + 2 K+ [extracellular] + 3 Na+ [extracellular] + ATP [cytosol] ⇌ 2 K+ [cytosol] + 3 Na+ [cytosol] + ADP [cytosol] + Phosphate [cytosol] + H+ [cytosol]

71. (E)-Octaprenyl-Diphosphate:Isopentenyl-Diphosphate Octaprenyltranstransferase (rxn05028_c), EC 2.5.1.-, 2.5.1.84, 2.5.1.85
   Isopentenyldiphosphate + Farnesylfarnesylgeraniol → Solanesyl diphosphate + PPi + H+  (cytosol)

72. OPPSYN-RXN (rxn38904_c), EC 2.5.1.-
   Solanesyl diphosphate + Isopentenyldiphosphate → (2E,6E,10E,14E,18E,22E,26E,30E,34E)-3,7,11,15,19,23,27,31,35,39-decamethyltetraconta-2,6,10,14,18,22,26,30,34,38-decaen-1-yl diphosphate + PPi + H+  (cytosol)

73. undecaprenyl-diphosphate synthase (rxn30322_c)
   Isopentenyldiphosphate + (2E,6E,10E,14E,18E,22E,26E,30E,34E)-3,7,11,15,19,23,27,31,35,39-decamethyltetraconta-2,6,10,14,18,22,26,30,34,38-decaen-1-yl diphosphate → PPi + H+ + Bactoprenyl diphosphate  (cytosol)

74. R08125 (rxn15721_c), EC 3.5.-.-
   H2O + Fructoselysine 6-phosphate ⇌ L-Lysine + 6-O-phosphonato-alpha-D-glucopyranose  (cytosol)

75. Glucose 6-Phosphate Dehydrogenase (G6P-A) (rxn35355_c), EC 1.1.1.49
   NADP + 6-O-phosphonato-alpha-D-glucopyranose ⇌ NADPH + H+ + 6-phospho-D-glucono-1-5-lactone  (cytosol)
   Genes: gvg:HMPREF0421_21326

76. L-Aspartate:ammonia ligase (ADP-forming) (rxn00339_c), EC 6.3.1.4
   ATP + NH3 + L-Aspartate → L-Asparagine + ADP + Phosphate + H+  (cytosol)

77. Phosphatidylglycerol synthase (n-C16:0) (rxn09111_c), EC 2.7.8.5
   Glycerol-3-phosphate + CDP-1,2-dihexadecanoylglycerol ⇌ Phosphatidylglycerophosphate dihexadecanoyl + CMP  (cytosol)

78. 5',5'''-P-1,P-4-tetraphosphate phosphorylase (rxn12854_c)
   ADP + GTP + H+ ⇌ H2O + Phosphate + AppppA  (cytosol)

79. Teichoic acid biosynthesis (teichoicacid_rxn)
   N-Acetyl-beta-D-mannosaminyl-1,4-N-acetyl-D- glucosaminyldiphosphoundecaprenol + CDPglycerol → CMP + Teichoic acid  (cytosol)

80. Glycerol-3-Phosphate: Acyl-Coa Acyltransferase (16:0) (rxn10202_c), EC 2.3.1.15
   H+ + Glycerol-3-phosphate + Palmitoyl-CoA ⇌ 1-hexadecanoyl-sn-glycerol 3-phosphate + CoA  (cytosol)

81. RNA transcription (rna_rxn)
   0.5 CTP + 0.5 UTP + 2 ATP + 0.5 GTP + H2O → RNA transcription + 2 ADP + 2 Phosphate + PPi  (cytosol)

82. myristoyl-UDP-glucosyltransferase (monoglucosyl) (rxn10281_c)
   UDP-glucose + 1,2-Diacyl-sn-glycerol ditetradecanoyl ⇌ UDP + Monoglucosyl-1,2 dimyristoylglycerol  (cytosol)

83. myristoyl-UDP-glucosyltransferase (diglucosyl) (rxn10272_c)
   UDP-glucose + Monoglucosyl-1,2 dimyristoylglycerol ⇌ UDP + Diglucosyl-1,2 dimyristoylglycerol  (cytosol)

84. CTP:D-fructose-6-phosphate 1-phosphotransferase (rxn15063_c), EC 2.7.1.11
   CTP + 6-O-phosphonato-beta-D-fructofuranose ⇌ 1,6-di-O-phosphonato-beta-D-fructofuranose + H+ + CDP  (cytosol)

85. UTP:D-fructose-6-phosphate 1-phosphotransferase (rxn15065_c), EC 2.7.1.11
   UTP + 6-O-phosphonato-beta-D-fructofuranose ⇌ UDP + H+ + 1,6-di-O-phosphonato-beta-D-fructofuranose  (cytosol)

86. Decaprenyl diphosphate synthase (rxn39069_c)
   7 Isopentenyldiphosphate + Farnesyldiphosphate ⇌ 7 PPi + 7 H+ + (E,E,E,E,E,E,E,Z,Z) Decaprenyl diphosphate  (cytosol)

87. fatty-acid--CoA ligase (n-C24:0), peroxisomal (rxn09446_c)
   ATP + CoA + tetracosanoate → Lignoceroyl-CoA + PPi + AMP + H+  (cytosol)

88. Phosphatidylglycerol synthase (n-C14:0) (rxn09109_c), EC 2.7.8.5
   Glycerol-3-phosphate + CDP-1,2-ditetradecanoylglycerol ⇌ CMP + Phosphatidylglycerophosphate ditetradecanoyl  (cytosol)

89. aminopeptidase (pro-gly) (rxn08133_c), EC 3.4.11.2
   L-Prolinylglycine + H2O → Glycine + 2 H+ + L-Proline  (cytosol)

90. DNA replication (dna_rxn)
   dATP + 0.5 dCTP + TTP + 0.5 dGTP + 4 ATP + H2O → DNA replication + 4 ADP + 4 Phosphate + PPi  (cytosol)

91. rxn41785_c, EC 1.17.1.11
   NAD + 2 Formate + 2 Oxidized-ferredoxins ⇌ NADH + 2 CO2 + H+ + 2 Reduced-ferredoxins  (cytosol)

92. rxn41598_c, EC 1.18.6.2
   40 H2O + 40 ATP + N2 + 12 Reduced-ferredoxins ⇌ 40 ADP + 40 Phosphate + 2 NH3 + 26 H+ + 3 H2 + 12 Oxidized-ferredoxins  (cytosol)

Genes: mbu:Mbur_1899, bmx:BMS_2753, pcay:FRD00_28285, gba:J421_2715, cap:CLDAP_13880, bsed:DN745_08300, sst:SSUST3_0748, geq:CG018_04705, gvh:HMPREF9231_0802, lpar:FAM21731_01288, aur:HMPREF9243_1865, cth:Cthe_0605, lagl:BEN83_03485, aft:BBF96_05200, now:GBF35_11770, noa:BKM31_32915, vei:Veis_0353, lagg:B0E33_10030, abq:ABAZ39_06030, pcay:FRD00_13355, azt:TSH58p_03810, rpe:RPE_1761, gvh:HMPREF9231_1173, gvh:HMPREF9231_1063, dal:Dalk_2742, kst:KSMBR1_2007, gvh:HMPREF9231_0303, gvh:HMPREF9231_0972, gvh:HMPREF9231_1307, lrs:PX52LOC_03356, gvh:HMPREF9231_1385, gvh:HMPREF9231_0275, bbp:BBPR_0482, alus:STSP2_02529, pfla:Pflav_073950, gvh:HMPREF9231_0553, gvg:HMPREF0421_20375, con:TQ29_09885, gvh:HMPREF9231_0364, metg:HT051_02635, fma:FMG_0874, gvh:HMPREF9231_0350, gvg:HMPREF0421_20414, lacy:A4V08_23345, chu:CHU_2535, gvh:HMPREF9231_0066, gvg:HMPREF0421_21326, mro:MROS_1678, gvh:HMPREF9231_0993, gvh:HMPREF9231_0674